Cardiolipin Biosynthesis CL(a-13:0/i-12:0/i-19:0/i-14:0)[rac] (SMP0375723)

Organism: Homo sapiens
Category: Metabolite Pathway / Metabolic

Description
Cardiolipin (CL) is an important component of the inner mitochondrial membrane where it constitutes about 20% of the total lipid composition. It is essential for the optimal function of numerous enzymes that are involved in mitochondrial energy metabolism (Wikipedia). Cardiolipin biosynthesis occurs mainly in the mitochondria, but there also exists an alternative synthesis route for CDP-diacylglycerol that takes place in the endoplasmic reticulum. This second route may supplement this pathway. All membrane-localized enzymes are coloured dark green in the image. First, dihydroxyacetone phosphate (or glycerone phosphate) from glycolysis is used by the cytosolic enzyme glycerol-3-phosphate dehydrogenase [NAD(+)] to synthesize sn-glycerol 3-phosphate. Second, the mitochondrial outer membrane enzyme glycerol-3-phosphate acyltransferase esterifies an acyl-group to the sn-1 position of sn-glycerol 3-phosphate to form 1-acyl-sn-glycerol 3-phosphate (lysophosphatidic acid or LPA). Third, the enzyme 1-acyl-sn-glycerol-3-phosphate acyltransferase converts LPA into phosphatidic acid (PA or 1,2-diacyl-sn-glycerol 3-phosphate) by esterifying an acyl-group to the sn-2 position of the glycerol backbone. PA is then transferred to the inner mitochondrial membrane to continue cardiolipin synthesis. Fourth, magnesium-dependent phosphatidate cytidylyltransferase catalyzes the conversion of PA into CDP-diacylglycerol. Fifth, CDP-diacylglycerol--glycerol-3-phosphate 3-phosphatidyltransferase synthesizes phosphatidylglycerophosphate (PGP). Sixth, phosphatidylglycerophosphatase and protein-tyrosine phosphatase dephosphorylates PGP to form phosphatidylglycerol (PG). Last, cardiolipin synthase catalyzes the synthesis of cardiolipin by transferring a phosphatidyl group from a second CDP-diacylglycerol to PG. It requires a divalent metal cation cofactor.

Reactions among these elements
1. Dihydroxyacetone phosphate + NADH => Glycerol 3-phosphate + NAD; catalysed by Glycerol-3-phosphate dehydrogenase [NAD(+)], cytoplasmic (GPD1)
2. Anteisotridecanoyl-CoA + Glycerol 3-phosphate => Coenzyme A + LysoPA(a-13:0/0:0); catalysed by Glycerol-3-phosphate acyltransferase (GPAM)
3. LysoPA(a-13:0/0:0) + Isododecanoyl-CoA => PA(a-13:0/i-12:0) + Coenzyme A; catalysed by 1-Acyl-sn-glycerol-3-phosphate acyltransferase epsilon (AGPAT5)
4. Cytidine triphosphate + PA(a-13:0/i-12:0) => Pyrophosphate + CDP-DG(a-13:0/i-12:0); catalysed by Phosphatidate cytidylyltransferase 2 (CDS2)
5. CDP-DG(a-13:0/i-12:0) + Glycerol 3-phosphate => PGP(a-13:0/i-12:0) + Cytidine monophosphate; catalysed by CDP-diacylglycerol--glycerol-3-phosphate 3-phosphatidyltransferase, mitochondrial (PGS1)

Proteins
Glycerol-3-phosphate dehydrogenase [NAD(+)], cytoplasmic (GPD1, P21695); 1-Acyl-sn-glycerol-3-phosphate acyltransferase epsilon (AGPAT5, Q9NUQ2); Phosphatidate cytidylyltransferase 2 (CDS2, O95674); CDP-diacylglycerol--glycerol-3-phosphate 3-phosphatidyltransferase, mitochondrial (PGS1, Q32NB8); Phosphatidylglycerophosphatase and protein-tyrosine phosphatase 1 (PTPMT1, Q8WUK0); Cardiolipin synthase (CRLS1, Q9UJA2); Glycerol-3-phosphate acyltransferase

Genes in the diagram
GPAM

Metabolites
Anteisotridecanoyl-CoA; CDP-DG(a-13:0/i-12:0); CDP-DG(i-19:0/i-14:0); Coenzyme A; Cytidine monophosphate; Cytidine triphosphate; Dihydroxyacetone phosphate; Glycerol 3-phosphate; Hydrogen Ion; Isododecanoyl-CoA; LysoPA(a-13:0/0:0); NAD; NADH; PA(a-13:0/i-12:0); PG(16:0/16:0); PGP(a-13:0/i-12:0); Phosphate; Pyrophosphate; Water

References
PMID 16678169, PMID 21173190, PMID 22409430, PMID 16460752, PMID 24549054, PMID 7772607, PMID 14702039, PMID 17974005